AGORA2 uncultured Clostridium sp ERR1022385: Cholesterol metabolism
Organism: uncultured Clostridium sp ERR1022385
3 reactions and 4 genes.

1. Dimethylallyltranstransferase (DMATT), EC 2.5.1.1
   Dimethylallyl diphosphate + Isopentenyl diphosphate -> Geranyl diphosphate + Diphosphate  (cytosol)
   Rhea 22411; KEGG R01658; MetaNetX MNXR97512

2. Geranyltranstransferase (GRTT), EC 2.5.1.10
   Geranyl diphosphate + Isopentenyl diphosphate -> Farnesyl diphosphate + Diphosphate  (cytosol)
   Genes: uncultured_Clostridium_sp_ERR1022385.RAST.CDS.2578 or uncultured_Clostridium_sp_ERR1022385.RAST.CDS.5930
   Rhea 19364; KEGG R02003; MetaNetX MNXR99634

3. Farnesyltranstransferase (Trans, Trans, Cis-Geranylgeranyl Diphosphate-Generating) (FT), EC 2.5.1.-
   Farnesyl diphosphate + Isopentenyl diphosphate -> Diphosphate + trans,trans,cis-Geranylgeranyl diphosphate  (cytosol)
   Genes: uncultured_Clostridium_sp_ERR1022385.RAST.CDS.2394 or uncultured_Clostridium_sp_ERR1022385.RAST.CDS.1924
   MetaNetX MNXR99666

Genes: uncultured_Clostridium_sp_ERR1022385.RAST.CDS.2394, uncultured_Clostridium_sp_ERR1022385.RAST.CDS.1924, uncultured_Clostridium_sp_ERR1022385.RAST.CDS.2578, uncultured_Clostridium_sp_ERR1022385.RAST.CDS.5930